A KEGG organism pathway
Organism: Pyrus communis (pear) (Eukaryotes > Plants > Eudicots > Rose family)
Genes are placed on KEGG's reference pathway by orthology. The organism may not use every step.
Only part of this genome's gene assignments is listed here.

[Reaction sequence 1 (genes listed for only part of it)]
(1) Acetyl-[acyl-carrier protein] + Malonyl-[acyl-carrier protein] => Acetoacetyl-[acp]. Reaction R04355.
(2) Acetoacetyl-[acp] => (3R)-3-Hydroxybutanoyl-[acyl-carrier protein]. (3R)-3-Hydroxybutanoyl-[acyl-carrier protein] + NADP+ <=> Acetoacetyl-[acp] + NADPH + H+ (R04533, EC 1.1.1.100). Catalysed by 3-oxoacyl-[acyl-carrier protein] reductase: 137727323, 137731821.
(3) (3R)-3-Hydroxybutanoyl-[acyl-carrier protein] => But-2-enoyl-[acyl-carrier protein]. Reaction R04428.
(4) But-2-enoyl-[acyl-carrier protein] => Butyryl-[acp]. Butyryl-[acp] + NAD+ <=> But-2-enoyl-[acyl-carrier protein] + NADH + H+ (R04429, EC 1.3.1.9). Catalysed by enoyl-[acyl-carrier protein] reductase I: 137713533. Alternatively: Butyryl-[acp] + NADP+ <=> But-2-enoyl-[acyl-carrier protein] + NADPH + H+ (R04430, EC 1.3.1.10, 1.3.1.-). Catalysed by enoyl-[acyl-carrier protein] reductase I: 137713533; mitochondrial enoyl-[acyl-carrier protein] reductase / trans-2-enoyl-CoA reductase: 137716046.
(5) Butyryl-[acp] + Malonyl-[acyl-carrier protein] => 3-Oxohexanoyl-[acp]. Reaction R04952.
(6) 3-Oxohexanoyl-[acp] => (3R)-3-Hydroxyhexanoyl-[acyl-carrier protein]. (3R)-3-Hydroxyhexanoyl-[acyl-carrier protein] + NADP+ <=> 3-Oxohexanoyl-[acp] + NADPH + H+ (R04953, EC 1.1.1.100). Catalysed by 3-oxoacyl-[acyl-carrier protein] reductase: 137727323, 137731821.
(7) (3R)-3-Hydroxyhexanoyl-[acyl-carrier protein] => trans-Hex-2-enoyl-[acp]. Reaction R04954.
(8) trans-Hex-2-enoyl-[acp] => Hexanoyl-[acp]. Hexanoyl-[acp] + NAD+ <=> trans-Hex-2-enoyl-[acp] + NADH + H+ (R04955, EC 1.3.1.9). Catalysed by enoyl-[acyl-carrier protein] reductase I: 137713533. Alternatively: Hexanoyl-[acp] + NADP+ <=> trans-Hex-2-enoyl-[acp] + NADPH + H+ (R04956, EC 1.3.1.10, 1.3.1.-). Catalysed by enoyl-[acyl-carrier protein] reductase I: 137713533; mitochondrial enoyl-[acyl-carrier protein] reductase / trans-2-enoyl-CoA reductase: 137716046.
(9) Hexanoyl-[acp] + Malonyl-[acyl-carrier protein] => 3-Oxooctanoyl-[acp]. Reaction R04957.
(10) 3-Oxooctanoyl-[acp] => (3R)-3-Hydroxyoctanoyl-[acyl-carrier protein]. (3R)-3-Hydroxyoctanoyl-[acyl-carrier protein] + NADP+ <=> 3-Oxooctanoyl-[acp] + NADPH + H+ (R04536, EC 1.1.1.100). Catalysed by 3-oxoacyl-[acyl-carrier protein] reductase: 137727323, 137731821.
(11) (3R)-3-Hydroxyoctanoyl-[acyl-carrier protein] => trans-Oct-2-enoyl-[acp]. Reaction R04537.
(12) trans-Oct-2-enoyl-[acp] => Octanoyl-[acp]. Octanoyl-[acp] + NAD+ <=> trans-Oct-2-enoyl-[acp] + NADH + H+ (R04958, EC 1.3.1.9). Catalysed by enoyl-[acyl-carrier protein] reductase I: 137713533. Alternatively: Octanoyl-[acp] + NADP+ <=> trans-Oct-2-enoyl-[acp] + NADPH + H+ (R04959, EC 1.3.1.10, 1.3.1.-). Catalysed by enoyl-[acyl-carrier protein] reductase I: 137713533; mitochondrial enoyl-[acyl-carrier protein] reductase / trans-2-enoyl-CoA reductase: 137716046.
(13) Octanoyl-[acp] + Malonyl-[acyl-carrier protein] => 3-Oxodecanoyl-[acp]. Reaction R04960.
(14) 3-Oxodecanoyl-[acp] => (3R)-3-Hydroxydecanoyl-[acyl-carrier protein]. (3R)-3-Hydroxydecanoyl-[acyl-carrier protein] + NADP+ <=> 3-Oxodecanoyl-[acp] + NADPH (R04534, EC 1.1.1.100). Catalysed by 3-oxoacyl-[acyl-carrier protein] reductase: 137727323, 137731821.
(15) (3R)-3-Hydroxydecanoyl-[acyl-carrier protein] => trans-Dec-2-enoyl-[acp]. Reaction R04535.
(16) trans-Dec-2-enoyl-[acp] => Decanoyl-[acp]. Decanoyl-[acp] + NAD+ <=> trans-Dec-2-enoyl-[acp] + NADH + H+ (R04961, EC 1.3.1.9). Catalysed by enoyl-[acyl-carrier protein] reductase I: 137713533. Alternatively: Decanoyl-[acp] + NADP+ <=> trans-Dec-2-enoyl-[acp] + NADPH + H+ (R04962, EC 1.3.1.10, 1.3.1.-). Catalysed by enoyl-[acyl-carrier protein] reductase I: 137713533; mitochondrial enoyl-[acyl-carrier protein] reductase / trans-2-enoyl-CoA reductase: 137716046.
(17) Decanoyl-[acp] + Malonyl-[acyl-carrier protein] => 3-Oxododecanoyl-[acp]. Reaction R04963.
(18) 3-Oxododecanoyl-[acp] => (3R)-3-Hydroxydodecanoyl-[acyl-carrier protein]. (3R)-3-Hydroxydodecanoyl-[acyl-carrier protein] + NADP+ <=> 3-Oxododecanoyl-[acp] + NADPH + H+ (R04964, EC 1.1.1.100). Catalysed by 3-oxoacyl-[acyl-carrier protein] reductase: 137727323, 137731821.
(19) (3R)-3-Hydroxydodecanoyl-[acyl-carrier protein] => trans-Dodec-2-enoyl-[acp]. Reaction R04965.
(20) trans-Dodec-2-enoyl-[acp] => Dodecanoyl-[acyl-carrier protein]. Dodecanoyl-[acyl-carrier protein] + NAD+ <=> trans-Dodec-2-enoyl-[acp] + NADH + H+ (R04724, EC 1.3.1.9). Catalysed by enoyl-[acyl-carrier protein] reductase I: 137713533. Alternatively: Dodecanoyl-[acyl-carrier protein] + NADP+ <=> trans-Dodec-2-enoyl-[acp] + NADPH + H+ (R04725, EC 1.3.1.10, 1.3.1.-). Catalysed by enoyl-[acyl-carrier protein] reductase I: 137713533; mitochondrial enoyl-[acyl-carrier protein] reductase / trans-2-enoyl-CoA reductase: 137716046.
(21) Dodecanoyl-[acyl-carrier protein] + Malonyl-[acyl-carrier protein] => 3-Oxotetradecanoyl-[acp]. Reaction R04726.
(22) 3-Oxotetradecanoyl-[acp] => (3R)-3-Hydroxytetradecanoyl-[acyl-carrier protein]. (3R)-3-Hydroxytetradecanoyl-[acyl-carrier protein] + NADP+ <=> 3-Oxotetradecanoyl-[acp] + NADPH + H+ (R04566, EC 1.1.1.100). Catalysed by 3-oxoacyl-[acyl-carrier protein] reductase: 137727323, 137731821.
(23) (3R)-3-Hydroxytetradecanoyl-[acyl-carrier protein] => trans-Tetradec-2-enoyl-[acp]. Reaction R04568.
(24) trans-Tetradec-2-enoyl-[acp] => Tetradecanoyl-[acp]. Tetradecanoyl-[acp] + NAD+ <=> trans-Tetradec-2-enoyl-[acp] + NADH + H+ (R04966, EC 1.3.1.9). Catalysed by enoyl-[acyl-carrier protein] reductase I: 137713533. Alternatively: Tetradecanoyl-[acp] + NADP+ <=> trans-Tetradec-2-enoyl-[acp] + NADPH + H+ (R04967, EC 1.3.1.10, 1.3.1.-). Catalysed by enoyl-[acyl-carrier protein] reductase I: 137713533; mitochondrial enoyl-[acyl-carrier protein] reductase / trans-2-enoyl-CoA reductase: 137716046.
(25) Tetradecanoyl-[acp] + Malonyl-[acyl-carrier protein] => 3-Oxohexadecanoyl-[acp]. Reaction R04968.
(26) 3-Oxohexadecanoyl-[acp] => (3R)-3-Hydroxypalmitoyl-[acyl-carrier protein]. (3R)-3-Hydroxypalmitoyl-[acyl-carrier protein] + NADP+ <=> 3-Oxohexadecanoyl-[acp] + NADPH + H+ (R04543, EC 1.1.1.100). Catalysed by 3-oxoacyl-[acyl-carrier protein] reductase: 137727323, 137731821.
(27) (3R)-3-Hydroxypalmitoyl-[acyl-carrier protein] => trans-Hexadec-2-enoyl-[acp]. Reaction R04544.
(28) trans-Hexadec-2-enoyl-[acp] => Hexadecanoyl-[acp]. Hexadecanoyl-[acp] + NAD+ <=> trans-Hexadec-2-enoyl-[acp] + NADH + H+ (R04969, EC 1.3.1.9). Catalysed by enoyl-[acyl-carrier protein] reductase I: 137713533. Alternatively: Hexadecanoyl-[acp] + NADP+ <=> trans-Hexadec-2-enoyl-[acp] + NADPH + H+ (R04970, EC 1.3.1.10, 1.3.1.-). Catalysed by enoyl-[acyl-carrier protein] reductase I: 137713533; mitochondrial enoyl-[acyl-carrier protein] reductase / trans-2-enoyl-CoA reductase: 137716046.

[Reaction sequence 2 (genes listed for only part of it)]
(1) Palmitoyl-CoA => trans-Hexadec-2-enoyl-CoA. Palmitoyl-CoA + FAD <=> trans-Hexadec-2-enoyl-CoA + FADH2 (R01279, EC 1.3.3.6). Catalysed by acyl-CoA oxidase: 137744262.
(2) trans-Hexadec-2-enoyl-CoA <=> (S)-3-Hydroxyhexadecanoyl-CoA. (S)-3-Hydroxyhexadecanoyl-CoA <=> trans-Hexadec-2-enoyl-CoA + H2O (R04738, EC 4.2.1.17). Catalysed by enoyl-CoA hydratase: ECHIA (137732140).
(3) (S)-3-Hydroxyhexadecanoyl-CoA <=> 3-Oxopalmitoyl-CoA. Reaction R04737.
(4) 3-Oxopalmitoyl-CoA <=> Tetradecanoyl-CoA + Acetyl-CoA. Reaction R03991.
(5) Tetradecanoyl-CoA => trans-Tetradec-2-enoyl-CoA. Tetradecanoyl-CoA + FAD <=> trans-Tetradec-2-enoyl-CoA + FADH2 (R03990, EC 1.3.3.6). Catalysed by acyl-CoA oxidase: 137744262.
(6) trans-Tetradec-2-enoyl-CoA <=> (S)-3-Hydroxytetradecanoyl-CoA. (S)-3-Hydroxytetradecanoyl-CoA <=> trans-Tetradec-2-enoyl-CoA + H2O (R04740, EC 4.2.1.17). Catalysed by enoyl-CoA hydratase: ECHIA.
(7) (S)-3-Hydroxytetradecanoyl-CoA <=> 3-Oxotetradecanoyl-CoA. Reaction R04739.
(8) 3-Oxotetradecanoyl-CoA <=> Lauroyl-CoA + Acetyl-CoA. Reaction R03858.
(9) Lauroyl-CoA => 2-trans-Dodecenoyl-CoA. Lauroyl-CoA + FAD <=> 2-trans-Dodecenoyl-CoA + FADH2 (R03857, EC 1.3.3.6). Catalysed by acyl-CoA oxidase: 137744262.
(10) 2-trans-Dodecenoyl-CoA <=> (S)-3-Hydroxydodecanoyl-CoA. (S)-3-Hydroxydodecanoyl-CoA <=> 2-trans-Dodecenoyl-CoA + H2O (R04170, EC 4.2.1.17). Catalysed by enoyl-CoA hydratase: ECHIA.
(11) (S)-3-Hydroxydodecanoyl-CoA <=> 3-Oxododecanoyl-CoA. Reaction R04741.
(12) 3-Oxododecanoyl-CoA <=> Decanoyl-CoA + Acetyl-CoA. Reaction R04742.
(13) Decanoyl-CoA => trans-Dec-2-enoyl-CoA. Decanoyl-CoA + FAD <=> trans-Dec-2-enoyl-CoA + FADH2 (R04754, EC 1.3.3.6). Catalysed by acyl-CoA oxidase: 137744262.
(14) trans-Dec-2-enoyl-CoA <=> (S)-Hydroxydecanoyl-CoA. (S)-Hydroxydecanoyl-CoA <=> trans-Dec-2-enoyl-CoA + H2O (R04744, EC 4.2.1.17). Catalysed by enoyl-CoA hydratase: ECHIA.
(15) (S)-Hydroxydecanoyl-CoA <=> 3-Oxodecanoyl-CoA. Reaction R04743.
(16) 3-Oxodecanoyl-CoA <=> Octanoyl-CoA + Acetyl-CoA. Reaction R03778.
(17) Octanoyl-CoA => trans-Oct-2-enoyl-CoA. Octanoyl-CoA + FAD <=> trans-Oct-2-enoyl-CoA + FADH2 (R03777, EC 1.3.3.6). Catalysed by acyl-CoA oxidase: 137744262.
(18) trans-Oct-2-enoyl-CoA <=> (S)-3-Hydroxyoctanoyl-CoA. (S)-3-Hydroxyoctanoyl-CoA <=> trans-Oct-2-enoyl-CoA + H2O (R04746, EC 4.2.1.17). Catalysed by enoyl-CoA hydratase: ECHIA.
(19) (S)-3-Hydroxyoctanoyl-CoA <=> 3-Oxooctanoyl-CoA. Reaction R04745.
(20) 3-Oxooctanoyl-CoA <=> Hexanoyl-CoA + Acetyl-CoA. Reaction R04747.
(21) Hexanoyl-CoA => trans-Hex-2-enoyl-CoA. Hexanoyl-CoA + FAD <=> trans-Hex-2-enoyl-CoA + FADH2 (R04751, EC 1.3.3.6). Catalysed by acyl-CoA oxidase: 137744262.
(22) trans-Hex-2-enoyl-CoA <=> (S)-Hydroxyhexanoyl-CoA. (S)-Hydroxyhexanoyl-CoA <=> trans-Hex-2-enoyl-CoA + H2O (R04749, EC 4.2.1.17). Catalysed by enoyl-CoA hydratase: ECHIA.
(23) (S)-Hydroxyhexanoyl-CoA <=> 3-Oxohexanoyl-CoA. Reaction R04748.
(24) 3-Oxohexanoyl-CoA <=> Butanoyl-CoA + Acetyl-CoA. Reaction R01177.
(25) Butanoyl-CoA <=> Crotonoyl-CoA. Butanoyl-CoA + FAD <=> FADH2 + Crotonoyl-CoA (R01175, EC 1.3.3.6). Catalysed by acyl-CoA oxidase: 137744262.
(26) Crotonoyl-CoA <=> (S)-3-Hydroxybutanoyl-CoA. (S)-3-Hydroxybutanoyl-CoA <=> Crotonoyl-CoA + H2O (R03026, EC 4.2.1.17). Catalysed by enoyl-CoA hydratase: ECHIA.
(27) (S)-3-Hydroxybutanoyl-CoA <=> Acetoacetyl-CoA. Reaction R01975.
(28) Acetoacetyl-CoA <=> Acetyl-CoA. Reaction R00238.

[Further reactions]
- trans-Hex-2-enoyl-CoA => Hexanoyl-CoA. trans-Hex-2-enoyl-CoA + NADPH + H+ <=> Hexanoyl-CoA + NADP+ (R06985, EC 1.3.1.38). Catalysed by mitochondrial enoyl-[acyl-carrier protein] reductase / trans-2-enoyl-CoA reductase: 137716046.
- trans-Oct-2-enoyl-CoA => Octanoyl-CoA. Octanoyl-CoA + NADP+ <=> trans-Oct-2-enoyl-CoA + NADPH + H+ (R03776, EC 1.3.1.38). Catalysed by mitochondrial enoyl-[acyl-carrier protein] reductase / trans-2-enoyl-CoA reductase: 137716046.
- trans-Dec-2-enoyl-CoA => Decanoyl-CoA. Decanoyl-CoA + NADP+ <=> trans-Dec-2-enoyl-CoA + NADPH + H+ (R04753, EC 1.3.1.38). Catalysed by mitochondrial enoyl-[acyl-carrier protein] reductase / trans-2-enoyl-CoA reductase: 137716046.
- 2-trans-Dodecenoyl-CoA => Lauroyl-CoA. Lauroyl-CoA + NADP+ <=> 2-trans-Dodecenoyl-CoA + NADPH + H+ (R03856, EC 1.3.1.38). Catalysed by mitochondrial enoyl-[acyl-carrier protein] reductase / trans-2-enoyl-CoA reductase: 137716046.
- trans-Tetradec-2-enoyl-CoA => Tetradecanoyl-CoA. Tetradecanoyl-CoA + NADP+ <=> trans-Tetradec-2-enoyl-CoA + NADPH + H+ (R03989, EC 1.3.1.38). Catalysed by mitochondrial enoyl-[acyl-carrier protein] reductase / trans-2-enoyl-CoA reductase: 137716046.
- trans-Hexadec-2-enoyl-CoA => Palmitoyl-CoA. Palmitoyl-CoA + NADP+ <=> trans-Hexadec-2-enoyl-CoA + NADPH + H+ (R01278, EC 1.3.1.38). Catalysed by mitochondrial enoyl-[acyl-carrier protein] reductase / trans-2-enoyl-CoA reductase: 137716046.
- (6Z,9Z,12Z,15Z,18Z,21Z)-Tetracosahexaenoyl-CoA => (2E,6Z,9Z,12Z,15Z,18Z,21Z)-Tetracosaheptaenoyl-CoA. (6Z,9Z,12Z,15Z,18Z,21Z)-Tetracosahexaenoyl-CoA + Oxygen <=> (2E,6Z,9Z,12Z,15Z,18Z,21Z)-Tetracosaheptaenoyl-CoA + Hydrogen peroxide (R07934, EC 1.3.3.6). Catalysed by acyl-CoA oxidase: 137744262.
- (6Z,9Z,12Z,15Z,18Z)-Tetracosapentaenoyl-CoA => (2E,6Z,9Z,12Z,15Z,18Z)-Tetracosahexaenoyl-CoA. (6Z,9Z,12Z,15Z,18Z)-Tetracosapentaenoyl-CoA + Oxygen <=> (2E,6Z,9Z,12Z,15Z,18Z)-Tetracosahexaenoyl-CoA + Hydrogen peroxide (R07950, EC 1.3.3.6). Catalysed by acyl-CoA oxidase: 137744262.
- Acetyl-CoA => Malonyl-CoA. ATP + Acetyl-CoA + HCO3- <=> ADP + Orthophosphate + Malonyl-CoA (R00742, EC 6.4.1.2). Catalysed by acetyl-CoA carboxylase carboxyl transferase subunit alpha: 137722480.
- Malonyl-CoA => Malonyl-[acyl-carrier protein]. Malonyl-CoA + Acyl-carrier protein <=> CoA + Malonyl-[acyl-carrier protein] (R01626, EC 2.3.1.39). Catalysed by [acyl-carrier-protein] S-malonyltransferase: 137715255.
- Hexadecanoic acid => Palmitoyl-CoA. ATP + Hexadecanoic acid + CoA <=> AMP + Palmitoyl-CoA + Diphosphate (R01280, EC 6.2.1.3). Catalysed by long-chain-fatty-acid---CoA ligase: 137722630, 137739079, 137739295.
- Hexadecanoyl-[acp] => Hexadecanoic acid. Hexadecanoyl-[acp] + H2O <=> Acyl-carrier protein + Hexadecanoic acid (R01706, EC 3.1.2.14). Catalysed by fatty acyl-ACP thioesterase B: 137711702.
- 3-Oxostearoyl-[acp] => (3R)-3-Hydroxyoctadecanoyl-[acyl-carrier protein]. 3-Oxostearoyl-[acp] + NADPH + H+ <=> (3R)-3-Hydroxyoctadecanoyl-[acyl-carrier protein] + NADP+ (R07763, EC 1.1.1.100). Catalysed by 3-oxoacyl-[acyl-carrier protein] reductase: 137727323, 137731821.
- (2E)-Octadecenoyl-[acp] => Octadecanoyl-[acyl-carrier protein]. (2E)-Octadecenoyl-[acp] + NADH + H+ <=> Octadecanoyl-[acyl-carrier protein] + NAD+ (R07765, EC 1.3.1.9). Catalysed by enoyl-[acyl-carrier protein] reductase I: 137713533.
- 3-Hydroxyoctadecanoyl-CoA => (2E)-Octadecenoyl-CoA. 3-Hydroxyoctadecanoyl-CoA <=> (2E)-Octadecenoyl-CoA + H2O (R07760, EC 4.2.1.134). Catalysed by very-long-chain (3R)-3-hydroxyacyl-CoA dehydratase: 137720461.
- (2E)-Octadecenoyl-CoA => Stearoyl-CoA. (2E)-Octadecenoyl-CoA + NADPH + H+ <=> Stearoyl-CoA + NADP+ (R07761, EC 1.3.1.93). Catalysed by very-long-chain enoyl-CoA reductase: 137720169.
- Malonate => Malonyl-CoA. ATP + Malonate + CoA <=> AMP + Diphosphate + Malonyl-CoA (R12300, EC 6.2.1.76, 6.2.1.-). Catalysed by malonyl-CoA/methylmalonyl-CoA synthetase: AAE13 (137739500).

Name of this pathway: Fatty acid metabolism - Pyrus communis (pear)
KEGG pathway pcox01212
Class: Pathway map

[Modules complete in this genome]
- beta-Oxidation, acyl-CoA synthesis (M00086)
- Fatty acid biosynthesis, elongation (M00083)
- beta-Oxidation (M00087)
